A KEGG organism pathway
Organism: Thermosynechococcus sp. TA-1 (Prokaryotes > Bacteria > Cyanobacteriota > Thermosynechococcus)
Genes are placed on KEGG's reference pathway by orthology. The organism may not use every step.
Only part of this genome's gene assignments is listed here.

Reaction sequence 1 (genes listed for only part of it):
1. L-Aspartate => Iminoaspartate. L-Aspartate + Oxygen <=> Iminoaspartate + Hydrogen peroxide (R00481, EC 1.4.3.16). Catalysed by L-aspartate oxidase: nadB (JW907_02370).
2. Iminoaspartate => Quinolinate. Quinolinate + 2 H2O + Orthophosphate <=> Iminoaspartate + Glycerone phosphate (R04292, EC 2.5.1.72). Catalysed by quinolinate synthase: nadA (JW907_03230).
3. Quinolinate => Nicotinate D-ribonucleotide. Reaction R03348.
4. Nicotinate D-ribonucleotide <=> Deamino-NAD+. ATP + Nicotinate D-ribonucleotide <=> Diphosphate + Deamino-NAD+ (R03005, EC 2.7.7.18). Catalysed by nicotinate-nucleotide adenylyltransferase: JW907_03355.
5. Deamino-NAD+ => NAD+. Reaction R00189 or R00257.

Further reactions:
* Succinate semialdehyde => Succinate. Succinate semialdehyde + NAD+ + H2O <=> Succinate + NADH + H+ (R00713, EC 1.2.1.16). Catalysed by succinate-semialdehyde dehydrogenase / glutarate-semialdehyde dehydrogenase: JW907_03270.
* Succinate semialdehyde => Succinate. Succinate semialdehyde + NADP+ + H2O <=> Succinate + NADPH + H+ (R00714, EC 1.2.1.16, 1.2.1.79). Catalysed by succinate-semialdehyde dehydrogenase / glutarate-semialdehyde dehydrogenase: JW907_03270.
* Nicotinate D-ribonucleotide => Nicotinate D-ribonucleoside. Nicotinate D-ribonucleotide + H2O <=> Nicotinate D-ribonucleoside + Orthophosphate (R03346, EC 3.1.3.5). Catalysed by 5'/3'-nucleotidase: surE (JW907_11525).
* Nicotinamide D-ribonucleotide <=> NAD+. ATP + Nicotinamide D-ribonucleotide <=> Diphosphate + NAD+ (R00137, EC 2.7.7.18). Catalysed by nicotinate-nucleotide adenylyltransferase: JW907_03355.
* Nicotinamide D-ribonucleotide => Nicotinamide-beta-riboside. Nicotinamide D-ribonucleotide + H2O <=> Nicotinamide-beta-riboside + Orthophosphate (R02323, EC 3.1.3.5). Catalysed by 5'/3'-nucleotidase: surE.

Name of this pathway: Nicotinate and nicotinamide metabolism - Thermosynechococcus sp. TA-1
KEGG pathway they00760
Class: Metabolism > Metabolism of cofactors and vitamins
